One subsystem of SRR9220197.asm1 (Gibbons-Lab/2021_microbiome_course_data), a genome-scale metabolic model of an organism or community that the file does not name: 4 reactions and 1 gene.
The model file names no subsystems; reactions are grouped by the subsystem or pathway that their identifiers have in BiGG, VMH, KEGG or MetaCyc, so a group may be only a fragment of its pathway.

1. Hydroxymethylglutaryl CoA reductase, EC 1.1.1.34
   Coenzyme A + R Mevalonate + 2 Nicotinamide adenine dinucleotide phosphate <=> 2 H+ + Hydroxymethylglutaryl CoA + 2 Nicotinamide adenine dinucleotide phosphate - reduced  (cytosol)

2. Mevalonate kinase  atp, EC 2.7.1.36
   ATP + R Mevalonate => R 5 Phosphomevalonate + ADP + H+  (cytosol)
   Genes: k141_60_82

3. Phosphomevalonate kinase, EC 2.7.4.2
   R 5 Phosphomevalonate + ATP => R 5 Diphosphomevalonate + ADP  (cytosol)

4. Diphosphomevalonate decarboxylase, EC 4.1.1.33
   R 5 Diphosphomevalonate + ATP => ADP + CO2 + Isopentenyl diphosphate + Phosphate  (cytosol)

Subsystem: Sterol Biosynthesis